# Glutathione metabolism - Planococcus sp. MB-3u-03
KEGG pathway plx00480
Organism: Planococcus sp. MB-3u-03 (Prokaryotes > Bacteria > Bacilli > Planococcus)
The steps and any description are KEGG's general ones. This genome's genes are matched to them by orthology.
Class: Metabolism > Metabolism of other amino acids

Reactions:
  5-Oxoproline => L-Glutamate. ATP + 5-Oxoproline + 2 H2O <=> ADP + Orthophosphate + L-Glutamate (R00251, EC 3.5.2.9). Catalysed by 5-oxoprolinase (ATP-hydrolysing) subunit A: CW734_02375.
  Glutathione => Glutathione disulfide. Hydrogen peroxide + 2 Glutathione <=> Glutathione disulfide + 2 H2O (R00274, EC 1.11.1.9). Catalysed by glutathione peroxidase: CW734_17395, CW734_01230.
  Glutathione => Cys-Gly + L-Glutamate. Glutathione + H2O <=> Cys-Gly + L-Glutamate (R00494, EC 3.4.19.13). Catalysed by gamma-glutamyltranspeptidase / glutathione hydrolase: CW734_17270.
  Cys-Gly => Glycine + L-Cysteine. Cys-Gly + H2O <=> L-Cysteine + Glycine (R00899, EC 3.4.11.1). Catalysed by leucyl aminopeptidase: CW734_07310.
  Glutathione + L-Amino acid => (5-L-Glutamyl)-L-amino acid + Cys-Gly. Glutathione + L-Amino acid <=> Cys-Gly + (5-L-Glutamyl)-L-amino acid (R01262, EC 2.3.2.2). Catalysed by gamma-glutamyltranspeptidase / glutathione hydrolase: CW734_17270.
  R-S-Glutathione => R-S-Cysteinylglycine + L-Glutamate. R-S-Glutathione + H2O <=> R-S-Cysteinylglycine + L-Glutamate (R03916, EC 2.3.2.2). Catalysed by gamma-glutamyltranspeptidase / glutathione hydrolase: CW734_17270.
  R-S-Cysteinylglycine => S-Substituted L-cysteine + Glycine. R-S-Cysteinylglycine + H2O <=> S-Substituted L-cysteine + Glycine (R04951, EC 3.4.11.1). Catalysed by leucyl aminopeptidase: CW734_07310.
  NADP+ => NADPH. 6-Phospho-D-gluconate + NADP+ <=> D-Ribulose 5-phosphate + CO2 + NADPH + H+ (R01528, EC 1.1.1.44). Catalysed by 6-phosphogluconate dehydrogenase: gnd (CW734_09655).
